KBase model GCF_000185805.1: Transport, Inner Membrane
Organism: Thermovibrio ammonificans HB-1
3 reactions and 3 genes.
The model file names no subsystems; reactions are grouped by the subsystem or pathway that their identifiers have in BiGG, VMH, KEGG or MetaCyc, so a group may be only a fragment of its pathway.

- H2O [cytosol] + ATP [cytosol] + Cbl [extracellular space] => ADP [cytosol] + Phosphate [cytosol] + H+ [cytosol] + Cbl [cytosol]. Cob(1)alamin transport via ABC system (EC 3.6.3.33), encoded by THEAM_RS01005 and THEAM_RS09355.
- L-Glutamate [extracellular space] + Na+ [extracellular space] <=> L-Glutamate [cytosol] + Na+ [cytosol]. Na+/glutamate symport, encoded by THEAM_RS04225.
- D-Glucose [extracellular space] + Phosphoenolpyruvate [cytosol] => Pyruvate [cytosol] + D-glucose-6-phosphate [cytosol]. D-glucose transport via PEP:Pyr PTS, no gene assigned.